Fatty acid biosynthesis in Lactiplantibacillus plantarum
Subsystem of Lactobacillus plantarum strain RI-265 (Tjmoutinho/Lactobacillus), a genome-scale metabolic model of Lactiplantibacillus plantarum. It holds 18 reactions and 5 genes.
The model file names no subsystems; reactions are grouped by the subsystem or pathway that their identifiers have in BiGG, VMH, KEGG or MetaCyc, so a group may be only a fragment of its pathway.

reaction | equation | compartment | EC | gene rule | PMID
Dodecanoyl-[acyl-carrier protein]:malonyl-CoA C-acyltransferase(decarboxylating, oxoacyl- and enoyl-reducing) | NADH + 2 H+ + (2E)-Dodecenoyl-[acp] => NAD + Dodecanoyl-ACP | cytosol | 1.3.1.9, 2.3.1.86 | 1590_._622_._peg_._2485 | -
dodecanoyl-[acyl-carrier-protein]:malonyl-[acyl-carrier-protein] C-acyltransferase (decarboxylating) | Dodecanoyl-ACP + Malonyl-acyl-carrierprotein- => CO2 + 3-oxotetradecanoyl-acp + ACP | cytosol | 2.3.1.179, 2.3.1.180, 2.3.1.41 | (1590_._622_._peg_._2475 or 1590_._622_._peg_._54) and 1590_._622_._peg_._2479 | -
[Acyl-carrier-protein] acetyltransferase | CoA + H+ + hexadecanoyl-acp <=> Palmitoyl-CoA + ACP | cytosol | - | 1590_._622_._peg_._2477 | -
Malonyl-CoA:[acyl-carrier-protein] S-malonyltransferase | H+ + Malonyl-CoA + ACP <=> CoA + Malonyl-acyl-carrierprotein- | cytosol | 2.3.1.39, 2.3.1.85, 2.3.1.86 | 1590_._622_._peg_._2477 | -
butyryl-[acyl-carrier protein]:malonyl-[acyl-carrier-protein] C-acyltransferase (decarboxylating) | Butyryl-ACP + Malonyl-acyl-carrierprotein- => CO2 + 3-Oxohexanoyl-[acp] + ACP | cytosol | 2.3.1.179, 2.3.1.180, 2.3.1.41 | (1590_._622_._peg_._2475 or 1590_._622_._peg_._54) and 1590_._622_._peg_._2479 | -
acetyl-CoA:[acyl-carrier-protein] S-acetyltransferase | Acetyl-CoA + ACP <=> CoA + Acetyl-ACP | cytosol | 2.3.1.179, 2.3.1.180, 2.3.1.38 | (1590_._622_._peg_._2475 or 1590_._622_._peg_._54) and 1590_._622_._peg_._2479 | -
Acyl-[acyl-carrier-protein]:malonyl-[acyl-carrier-protein] C-acyltransferase (decarboxylating) | Malonyl-acyl-carrierprotein- + Acetyl-ACP => CO2 + Acetoacetyl-ACP + ACP | cytosol | 2.3.1.179, 2.3.1.180, 2.3.1.41 | (1590_._622_._peg_._2475 or 1590_._622_._peg_._54) and 1590_._622_._peg_._2479 | -
hexanoyl-[acyl-carrier protein]:malonyl-[acyl-carrier-protein] C-acyltransferase (decarboxylating) | H+ + Hexanoyl-ACP + Malonyl-acyl-carrierprotein- => CO2 + 3-oxooctanoyl-acp + ACP | cytosol | 2.3.1.179, 2.3.1.180, 2.3.1.41 | (1590_._622_._peg_._2475 or 1590_._622_._peg_._54) and 1590_._622_._peg_._2479 | -
Decanoyl-[acyl-carrier protein]:malonyl-[acyl-carrier-protein] C-acyltransferase (decarboxylating) | Decanoyl-ACP + Malonyl-acyl-carrierprotein- => CO2 + 3-oxododecanoyl-acp + ACP | cytosol | 2.3.1.179, 2.3.1.180, 2.3.1.41 | (1590_._622_._peg_._2475 or 1590_._622_._peg_._54) and 1590_._622_._peg_._2479 | -
Tetradecanoyl-[acyl-carrier protein]:malonyl-[acyl-carrier-protein] C-acyltransferase (decarboxylating) | Myristoyl-ACP + Malonyl-acyl-carrierprotein- => CO2 + 3-oxohexadecanoyl-acp + ACP | cytosol | 2.3.1.179, 2.3.1.180, 2.3.1.41 | (1590_._622_._peg_._2475 or 1590_._622_._peg_._54) and 1590_._622_._peg_._2479 | -
Octanoyl-[acyl-carrier protein]:malonyl-[acyl-carrier-protein] C-acyltransferase (decarboxylating) | Octanoyl-ACP + Malonyl-acyl-carrierprotein- => CO2 + 3-oxodecanoyl-acp + ACP | cytosol | 2.3.1.179, 2.3.1.180, 2.3.1.41 | (1590_._622_._peg_._2475 or 1590_._622_._peg_._54) and 1590_._622_._peg_._2479 | -
Decanoyl-[acyl-carrier protein]:malonyl-CoA C-acyltransferase(decarboxylating, oxoacyl- and enoyl-reducing) | NADH + 2 H+ + (2E)-Decenoyl-[acp] => NAD + Decanoyl-ACP | cytosol | 1.3.1.9, 2.3.1.86 | 1590_._622_._peg_._2485 | -
Butyryl-[acyl-carrier protein]:malonyl-CoA C-acyltransferase(decarboxylating, oxoacyl- and enoyl-reducing) | NADH + 2 H+ + But-2-enoyl-[acyl-carrier protein] => NAD + Butyryl-ACP | cytosol | 1.3.1.9, 2.3.1.86 | 1590_._622_._peg_._2485 | -
rxn07579 | NADH + H+ + (2E)-Octadecenoyl-[acp] <=> NAD + Stearoyl-[acyl-carrier protein] | cytosol | 1.3.1.-, 1.3.1.9 | 1590_._622_._peg_._2485 | -
Octanoyl-[acyl-carrier protein]:malonyl-CoA C-acyltransferase(decarboxylating, oxoacyl- and enoyl-reducing) | NADH + H+ + (2E)-Octenoyl-[acp] => NAD + Octanoyl-ACP | cytosol | 1.3.1.9, 2.3.1.86 | 1590_._622_._peg_._2485 | -
Hexadecanoyl-[acyl-carrier protein]:malonyl-CoA C-acyltransferase(decarboxylating, oxoacyl- and enoyl-reducing) | NADH + H+ + (2E)-Hexadecenoyl-[acp] => NAD + hexadecanoyl-acp | cytosol | 1.3.1.9, 2.3.1.86 | 1590_._622_._peg_._2485 | -
Tetradecanoyl-[acyl-carrier protein]:malonyl-CoA C-acyltransferase(decarboxylating, oxoacyl- and enoyl-reducing) | NADH + 2 H+ + (2E)-Tetradecenoyl-[acp] => NAD + Myristoyl-ACP | cytosol | 1.3.1.9, 2.3.1.86 | 1590_._622_._peg_._2485 | -
Hexanoyl-[acyl-carrier protein]:malonyl-CoA C-acyltransferase(decarboxylating, oxoacyl- and enoyl-reducing) | NADH + H+ + (2E)-Hexenoyl-[acp] => NAD + Hexanoyl-ACP | cytosol | 1.3.1.9, 2.3.1.86 | 1590_._622_._peg_._2485 | -

Genes: 1590_._622_._peg_._2475, 1590_._622_._peg_._54, 1590_._622_._peg_._2479, 1590_._622_._peg_._2485, 1590_._622_._peg_._2477